Cardiolipin Biosynthesis CL(22:5(7Z,10Z,13Z,16Z,19Z)/16:1(9Z)/20:4(5Z,8Z,11Z,14Z)/14:0) (SMP0689986)

Organism: Rattus norvegicus
Category: Metabolite Pathway / Metabolic

Description:
Cardiolipin (CL) is an important component of the inner mitochondrial membrane where it constitutes about 20% of the total lipid composition. It is essential for the optimal function of numerous enzymes that are involved in mitochondrial energy metabolism (Wikipedia). Cardiolipin biosynthesis occurs mainly in the mitochondria, but there also exists an alternative synthesis route for CDP-diacylglycerol that takes place in the endoplasmic reticulum. This second route may supplement this pathway. All membrane-localized enzymes are coloured dark green in the image. First, dihydroxyacetone phosphate (or glycerone phosphate) from glycolysis is used by the cytosolic enzyme glycerol-3-phosphate dehydrogenase [NAD(+)] to synthesize sn-glycerol 3-phosphate. Second, the mitochondrial outer membrane enzyme glycerol-3-phosphate acyltransferase esterifies an acyl-group to the sn-1 position of sn-glycerol 3-phosphate to form 1-acyl-sn-glycerol 3-phosphate (lysophosphatidic acid or LPA). Third, the enzyme 1-acyl-sn-glycerol-3-phosphate acyltransferase converts LPA into phosphatidic acid (PA or 1,2-diacyl-sn-glycerol 3-phosphate) by esterifying an acyl-group to the sn-2 position of the glycerol backbone. PA is then transferred to the inner mitochondrial membrane to continue cardiolipin synthesis. Fourth, magnesium-dependent phosphatidate cytidylyltransferase catalyzes the conversion of PA into CDP-diacylglycerol. Fifth, CDP-diacylglycerol--glycerol-3-phosphate 3-phosphatidyltransferase synthesizes phosphatidylglycerophosphate (PGP). Sixth, phosphatidylglycerophosphatase and protein-tyrosine phosphatase dephosphorylates PGP to form phosphatidylglycerol (PG). Last, cardiolipin synthase catalyzes the synthesis of cardiolipin by transferring a phosphatidyl group from a second CDP-diacylglycerol to PG. It requires a divalent metal cation cofactor.

References:
PMID 15057822, PMID 22673903, PMID 15489334, PMID 15632090